L_lactis_NZ9000 (DriesClose/Validation-PaRMMoSaHN): TCA cycle VII (acetate-producers)
Organism: an organism or community that the file does not name
22 reactions and 4 genes.

- H2O + Acetyl-CoA + Oxaloacetate => H+ + CoA + Citrate in the cytosol. acetyl-CoA:oxaloacetate C-acetyltransferase (thioester-hydrolysing) (EC 2.3.3.3, 2.3.3.16, 2.3.3.1, 4.1.3.7), encoded by KDHFCO_03375. KEGG R00351; MetaNetX MNXR96920.
- Citrate <=> Isocitrate in the cytosol. citrate hydroxymutase (EC 4.2.1.3, 4.2.1.4), encoded by KDHFCO_03380. KEGG R01324; MetaNetX MNXR95384.
- NADP + Isocitrate => CO2 + 2-Oxoglutarate + NADPH in the cytosol. Isocitrate:NADP+ oxidoreductase (decarboxylating) (EC 1.1.1.42), encoded by KDHFCO_03385. KEGG R00267; MetaNetX MNXR100781.
- NADP + Isocitrate <=> H+ + NADPH + Oxalosuccinate in the cytosol. Isocitrate:NADP+ oxidoreductase (decarboxylating) (EC 1.1.1.42), encoded by KDHFCO_03385. KEGG R01899; MetaNetX MNXR105340.
- H+ + Oxalosuccinate => CO2 + 2-Oxoglutarate in the cytosol. oxalosuccinate carboxy-lyase (2-oxoglutarate-forming) (EC 1.1.1.42), encoded by KDHFCO_03385. KEGG R00268; MetaNetX MNXR105305.
- NADP + D-threo-Isocitric acid <=> H+ + NADPH + Oxalosuccinate in the cytosol. Isocitrate:NADP+ oxidoreductase (EC 1.1.1.42), encoded by KDHFCO_03385.
- NADP + D-erythro-Isocitric acid <=> H+ + NADPH + Oxalosuccinate in the cytosol. Isocitrate:NADP+ oxidoreductase (EC 1.1.1.42), encoded by KDHFCO_03385.
- Isocitrate <=> H2O + cis-Aconitate in the cytosol. isocitrate hydro-lyase (cis-aconitate-forming) (EC 4.2.1.3, 4.2.1.4), encoded by KDHFCO_03380. KEGG R01900; MetaNetX MNXR95387.
- Citrate <=> H2O + cis-Aconitate in the cytosol. citrate hydro-lyase (cis-aconitate-forming) (EC 4.2.1.3, 4.2.1.4), encoded by KDHFCO_03380. KEGG R01325; MetaNetX MNXR95386.
- D-threo-Isocitric acid <=> H2O + cis-Aconitate in the cytosol. isocitrate hydro-lyase (cis-aconitate-forming) (EC 4.2.1.3, 4.2.1.4), encoded by KDHFCO_03380.
- D-erythro-Isocitric acid <=> H2O + cis-Aconitate in the cytosol. isocitrate hydro-lyase (cis-aconitate-forming) (EC 4.2.1.3, 4.2.1.4), encoded by KDHFCO_03380.
- Citrate <=> D-threo-Isocitric acid in the cytosol. citrate hydroxymutase (EC 4.2.1.3, 4.2.1.4), encoded by KDHFCO_03380.
- NADP + D-threo-Isocitric acid => CO2 + 2-Oxoglutarate + NADPH in the cytosol. Isocitrate:NADP+ oxidoreductase (decarboxylating) (EC 1.1.1.42), encoded by KDHFCO_03385.
- Citrate <=> D-erythro-Isocitric acid in the cytosol. citrate hydroxymutase (EC 4.2.1.3, 4.2.1.4), encoded by KDHFCO_03380.
- NADP + D-erythro-Isocitric acid => CO2 + 2-Oxoglutarate + NADPH in the cytosol. Isocitrate:NADP+ oxidoreductase (decarboxylating) (EC 1.1.1.42), encoded by KDHFCO_03385.
- L-Malate <=> H2O + Fumarate in the cytosol. (S)-malate hydro-lyase (fumarate-forming) (EC 4.2.1.2), no gene assigned. KEGG R01082; MetaNetX MNXR99705.
- Fumarate + Menaquinol 8 => Succinate + Menaquinone 8 in the cytosol. fumarate reductase (EC 1.3.5.1), encoded by KDHFCO_02040.
- Succinate + Ubiquinone-8 => Fumarate + Ubiquinol-8 in the cytosol. fumarate reductase complex (i.e. FRD, involved in anaerobic respiration, repressed in aerobic respiration) (EC 1.3.5.1), no gene assigned.
- Fumarate + 2-Demethylmenaquinol 8 => Succinate + 2-Demethylmenaquinone 8 in the cytosol. fumarate reductase (EC 1.3.5.1), encoded by KDHFCO_02040.
- Succinate + Ubiquinone-6 => Fumarate + Ubiquinol-6 in the cytosol. Succinic dehydrogenase (EC 1.3.5.1), no gene assigned.
- Fumarate [cytosol] + mql7 [extracellular space] <=> Succinate [cytosol] + Menaquinone 7 [extracellular space]. succinate dehydrogenase (menaquinol 7:0 proton) (EC 1.3.5.1), encoded by KDHFCO_02040.
- Fumarate [cytosol] + methymenaquinol 7 [extracellular space] => Succinate [cytosol] + methylmenaquinone 7 [extracellular space]. succinate dehydrogenase (methylmenaquinol 7: 0proton) (EC 1.3.5.1), encoded by KDHFCO_02040.

Genes: KDHFCO_03385, KDHFCO_03375, KDHFCO_03380, KDHFCO_02040